# Cardiolipin Biosynthesis CL(i-15:0/16:0/24:0/25:0) (SMP0687975)

Organism: Rattus norvegicus
Category: Metabolite Pathway / Metabolic
Propagated by homology from SMP0236013

## Summary
Cardiolipin (CL) is an important component of the inner mitochondrial membrane where it constitutes about 20% of the total lipid composition. It is essential for the optimal function of numerous enzymes that are involved in mitochondrial energy metabolism (Wikipedia). Cardiolipin biosynthesis occurs mainly in the mitochondria, but there also exists an alternative synthesis route for CDP-diacylglycerol that takes place in the endoplasmic reticulum. This second route may supplement this pathway. All membrane-localized enzymes are coloured dark green in the image. First, dihydroxyacetone phosphate (or glycerone phosphate) from glycolysis is used by the cytosolic enzyme glycerol-3-phosphate dehydrogenase [NAD(+)] to synthesize sn-glycerol 3-phosphate. Second, the mitochondrial outer membrane enzyme glycerol-3-phosphate acyltransferase esterifies an acyl-group to the sn-1 position of sn-glycerol 3-phosphate to form 1-acyl-sn-glycerol 3-phosphate (lysophosphatidic acid or LPA). Third, the enzyme 1-acyl-sn-glycerol-3-phosphate acyltransferase converts LPA into phosphatidic acid (PA or 1,2-diacyl-sn-glycerol 3-phosphate) by esterifying an acyl-group to the sn-2 position of the glycerol backbone. PA is then transferred to the inner mitochondrial membrane to continue cardiolipin synthesis. Fourth, magnesium-dependent phosphatidate cytidylyltransferase catalyzes the conversion of PA into CDP-diacylglycerol. Fifth, CDP-diacylglycerol--glycerol-3-phosphate 3-phosphatidyltransferase synthesizes phosphatidylglycerophosphate (PGP). Sixth, phosphatidylglycerophosphatase and protein-tyrosine phosphatase dephosphorylates PGP to form phosphatidylglycerol (PG). Last, cardiolipin synthase catalyzes the synthesis of cardiolipin by transferring a phosphatidyl group from a second CDP-diacylglycerol to PG. It requires a divalent metal cation cofactor.

## References
PMID 15057822, PMID 22673903, PMID 15489334, PMID 15632090